Organism: Drosophila melanogaster
Category: Metabolite Pathway / Metabolic

## Reactions and transport
1. NADH + Dihydroxyacetone phosphate + Hydrogen Ion => NAD + Glycerol 3-phosphate; catalysed by Glycerol-3-phosphate dehydrogenase [NAD(+)], cytoplasmic (Gpdh)
2. Palmitoleyl-CoA + Glycerol 3-phosphate => Coenzyme A + LPA(16:1(9Z)/0:0); catalysed by BcDNA.GH07066 (mino)
3. Transport: LPA(16:1(9Z)/0:0) [Mitochondrial Outer Membrane] => LPA(16:1(9Z)/0:0) [Endoplasmic Reticulum Membrane]
4. Stearoyl-CoA + LPA(16:1(9Z)/0:0) => Coenzyme A + PA(16:1(9Z)/18:0); catalysed by 1-acyl-sn-glycerol-3-phosphate acyltransferase (Agpat1)
5. PA(16:1(9Z)/18:0) + Water => Phosphate + DG(16:1(9Z)/18:0/0:0); catalysed by Phosphatidate phosphatase (wun)
6. Stearoyl-CoA + DG(16:1(9Z)/18:0/0:0) => Coenzyme A + TG(16:1(9Z)/18:0/18:0)[iso3]; catalysed by O-acyltransferase (CG8112)

## Linked pathways
Glycolysis via Dihydroxyacetone phosphate

## Proteins
Putative phosphatidate phosphatase (wun, Q9V576); BcDNA.GH07066 (mino, Q9Y137); O-acyltransferase (CG8112, Q8MYW9); 1-acyl-sn-glycerol-3-phosphate acyltransferase (Agpat1, Q9VYJ4); Glycerol-3-phosphate dehydrogenase [NAD(+)], cytoplasmic (Gpdh, Q9VML0)

## Metabolites
Coenzyme A; DG(16:1(9Z)/18:0/0:0); Dihydroxyacetone phosphate; Glycerol 3-phosphate; Hydrogen Ion; LPA(16:1(9Z)/0:0); NAD; NADH; PA(16:1(9Z)/18:0); Palmitoleyl-CoA; Phosphate; Stearoyl-CoA; TG(16:1(9Z)/18:0/18:0)[iso3]; Water

## Summary
A triglyceride (TG, triacylglycerol, TAG, or triacylglyceride) is an ester derived from glycerol and three fatty acids. Triglycerides are the main constituents of body fat in humans and other animals, as well as vegetable fat (Wikipedia). De novo biosynthesis of triglycerides is also known as the phosphatidic acid pathway. All membrane-localized enzymes are coloured dark green in the image. First, dihydroxyacetone phosphate (or glycerone phosphate) from glycolysis is used by the cytoplasmic enzyme glycerol-3-phosphate dehydrogenase [NAD(+)] to synthesize sn-glycerol 3-phosphate. Second, the mitochondrial outer membrane enzyme glycerol-3-phosphate acyltransferase esterifies an acyl-group to the sn-1 position of sn-glycerol 3-phosphate to form 1-acyl-sn-glycerol 3-phosphate (lysophosphatidic acid or LPA). The next three steps are localized to the endoplasmic reticulum membrane. The enzyme 1-acyl-sn-glycerol-3-phosphate acyltransferase converts LPA into phosphatidic acid (1,2-diacyl-sn-glycerol 3-phosphate) by esterifying an acyl-group to the sn-2 position of the glycerol backbone. Next, phosphatidate phosphatase catalyzes the conversion of phosphatidic acid into diacylglycerol. Last, the enzyme diacylglycerol O-acyltransferase synthesizes triacylglycerol from diacylglycerol and a fatty acyl-CoA.

## References
PMID 8944226, PMID 21676256, PMID 21985965, PMID 10731132, PMID 12537568, PMID 12537572, PMID 8985246

Pathway: De Novo Triacylglycerol Biosynthesis TG(16:1(9Z)/18:0/18:0) (SMP0096006, PW097029)